Path2Models BMID000000140763: Stilbenoid, diarylheptanoid and gingerol biosynthesis
Organism: Salinispora arenicola (strain CNS-205)
2 reactions and 9 genes.
The model assigns no subsystems; reactions are grouped by the KEGG pathway of their KEGG reaction, so a group may be only a fragment of its pathway. Arrows are two-way because the pipeline did not curate directions.

1. S-Adenosyl-L-methionine:caffeoyl-CoA 3-O-methyltransferase (MNXR7659_i), EC 2.1.1.104
   H(+) + S-adenosyl-L-homocysteine + feruloyl-CoA <-> S-adenosyl-L-methionine + caffeoyl-CoA  (intracellular)
   Genes: Sare_0793 or MetaCyc_GH66_806_MONOMER or MetaCyc_GH66_2127_MONOMER
   KEGG R01942

2. R04257 (MNXR59619_i), EC 1.14.-.-
   piceatannol <-> trans-resveratrol  (intracellular)
   Genes: Sare_1860 or Sare_2102 or Sare_3149 or Sare_4560 or Sare_4902 or Sare_4932
   KEGG R04257

Genes: Sare_0793, MetaCyc_GH66_806_MONOMER, MetaCyc_GH66_2127_MONOMER, Sare_1860, Sare_2102, Sare_3149, Sare_4560, Sare_4902, Sare_4932